AGORA2 Streptococcus agalactiae GB00654: Xenobiotics metabolism
Organism: Streptococcus agalactiae GB00654
26 reactions and 21 genes.

- Aldophosphamide + H+ + NADH <-> Alcophosphamide + NAD+ in the cytosol. alcophosphamide:NAD+ oxidoreductase, encoded by SAG0337_RS118550 or SAG0337_RS118555 or QOR44_RS07990 [WP_001200719.1].
- H2O + NAD+ + o-Formylbenzoic acid <-> 2 H+ + NADH + Phthalate in the cytosol. 2-carboxybenzaldehyde dehydrogenase, encoded by SAG0337_RS116440 or WP_000542446.1.
- cis-3-Chloro-2-propene-1-ol + NAD+ <-> cis-3-Chloroallyl aldehyde + H+ + NADH in the cytosol. cis-3-Chloro-2-propene-1-ol:NAD+ oxidoreductase, encoded by QOR44_RS07990 [WP_001200719.1] or SAG0337_RS118555 or SAG0337_RS118550.
- Cyclopropylmelamine + H2O + H+ <-> N-Cyclopropylammeline + Ammonium in the cytosol. Cyromazine hydrolase, encoded by SAG0337_RS117665.
- N-Cyclopropylammeline + H2O + H+ <-> N-Cyclopropylammelide + Ammonium in the cytosol. N-Cyclopropylammeline Hydrolase, encoded by SAG0337_RS117665.
- N-Cyclopropylammelide + H2O + H+ <-> Cyanuric acid + Cyclopropylamine in the cytosol. N-Cyclopropylammelide Hydrolase, encoded by SAG0337_RS117665.
- Dichloromethane + H2O <-> 2 Hydrochloric Acid + formaldehyde in the cytosol. Dichloromethane chloride-lyase (chloride-hydrolysing), encoded by WP_000149079.1 or SAG0337_RS116240.
- formaldehyde + Mycothiol + NAD+ <-> H+ + NADH + S-Formylmycothiol in the cytosol. formaldehyde:NAD+ oxidoreductase (mycothiol-formylating), encoded by SAG0337_RS116440 or WP_000542446.1.
- 5-Deoxy-5-fluorocytidine + H2O + H+ <-> 5-Deoxy-5-fluorouridine + Ammonium in the cytosol. 5-deoxy-5-fluorocytidine aminohydrolase, encoded by SAG0337_RS112370.
- N-Formimino-L-aspartate <-> H2O + Imidazolone acetate in the cytosol. N-Formimino-L-aspartate hydroxylase, encoded by SAG0337_RS117230.
- 5-Fluorouracil + H+ + 5-Phospho-alpha-D-ribose 1-diphosphate <-> 5-Fluorouridine monophosphate + Diphosphate in the cytosol. 5-fluorouridine monophosphate:diphosphate phospho-alpha-D-ribosyl-transferase, encoded by WP_000220675.1 or SAG0337_RS118695.
- epsilon-Caprolactam + H2O <-> 6-Aminohexanoate in the cytosol. 2-Hydroxy-cyclohexan-1-one amidohydrolase, encoded by SAG0337_RS117230.
- Chloral Hydrate + H+ + NADH -> Trichloroethanol + H2O + NAD+ in the cytosol. Trichloroethanol:NAD+ Oxidoreductase (EC 1.1.1.1), encoded by SAG0337_RS118555 or SAG0337_RS118550 or QOR44_RS07990 [WP_001200719.1]. KEGG R07105.
- 2-Hydroxy-4-hydroxymethyl-benzaldehyde + H2O + NAD+ <-> 4-Hydroxymethylsalicylate + 2 H+ + NADH in the cytosol. 4-Hydroxymethylsalicylaldehyde: NAD+ Oxidoreductase, encoded by SAG0337_RS116440 or WP_000542446.1.
- 1-Hydroxy-2-naphthaldehyde + H2O + NAD+ <-> 1-Hydroxy-2-naphthoate + 2 H+ + NADH in the cytosol. 1-Hydroxy-2-naphthaldehyde: NAD+ Oxidoreductase, encoded by SAG0337_RS116440 or WP_000542446.1.
- 4-Hydroxy-5-phenyltetrahydro-1,3-oxazin-2-one + NAD+ <-> 5-Phenyl-1,3-oxazinane-2,4-dione + H+ + NADH in the cytosol. 4-hydroxy-5-phenyltetrahydro-1,3-oxazin-2-one:NAD+ oxidoreductase, encoded by SAG0337_RS118555 or SAG0337_RS118550 or QOR44_RS07990 [WP_001200719.1].
- ATP + Deoxy-5-methylcytidylate <-> 5-Methyldeoxycytidine diphosphate + ADP in the cytosol. ATP:5-methyldeoxycytidine-5-phosphate phosphotransferase, encoded by pyrH [WP_000433491.1].
- H2O + 2-Hydroxy-3-methylbenzaldehyde + NAD+ <-> 3-Methylsalicylate + 2 H+ + NADH in the cytosol. 3-Methylsalicylaldehyde: NAD+ Oxidoreductase, encoded by SAG0337_RS116440 or WP_000542446.1.
- 1-Naphthaldehyde + H2O + NAD+ <-> alpha-Naphthoic acid + 2 H+ + NADH in the cytosol. 1-Naphthaldehyde: NAD+ Oxidoreductase, encoded by WP_000542446.1 or SAG0337_RS116440.
- 2-Naphthaldehyde + H2O + NAD+ <-> beta-Naphthoic acid + 2 H+ + NADH in the cytosol. 2-Naphthaldehyde: NAD+ Oxidoreductase, encoded by SAG0337_RS116440 or WP_000542446.1.
- 2-Phenyl-1,3-propanediol monocarbamate + NAD+ <-> 3-Carbamoyl-2-phenylpropionaldehyde + H+ + NADH in the cytosol. 2-phenyl-1,3-propanediol monocarbamate:NAD+ oxidoreductase, encoded by QOR44_RS07990 [WP_001200719.1] or SAG0337_RS118555 or SAG0337_RS118550.
- ATP + Streptomycin <-> ADP + Streptomycin 6-phosphate in the cytosol. ATP:streptomycin 6-phosphotransferase, encoded by SAG0337_RS114325 or WP_000909520.1.
- H2O + Triacetate lactone <-> Triacetate in the cytosol. Triacetolactone lactonohydrolase, encoded by SAG0337_RS118620.
- NAD+ + trans-3-Chloro-2-propene-1-ol <-> H+ + NADH + trans-3-Chloroallyl aldehyde in the cytosol. trans-3-Chloro-2-propene-1-ol:NAD+ oxidoreductase, encoded by QOR44_RS07990 [WP_001200719.1] or SAG0337_RS118555 or SAG0337_RS118550.
- 6-Thioinosine 5-monophosphate + H2O + NAD+ <-> 6-Thioxanthine 5-monophosphate + H+ + NADH in the cytosol. 6-thioinosine 5-monophosphate:NAD+ oxidoreductase, encoded by WP_000073444.1.
- ATP + Viomycin <-> ADP + H+ + O-Phosphoviomycin in the cytosol. ATP:viomycin O-phosphotransferase, encoded by WP_000833755.1 or SAG0337_RS120445 or WP_000177411.1 or WP_000744289.1.